One subsystem of bin_101 (msysbio/microbetag), a genome-scale metabolic model of an organism or community that the file does not name: 4 reactions and 4 genes.
The model file names no subsystems; reactions are grouped by the subsystem or pathway that their identifiers have in BiGG, VMH, KEGG or MetaCyc, so a group may be only a fragment of its pathway.

1. Fatty acid biosynthesis (n-C14:1)
   Dodecanoyl-ACP (n-C12:0ACP) + 2 H+ + Malonyl-[acyl-carrier protein] + NADPH → Acyl carrier protein + CO2 + H2O + NADP+ + Cis-tetradec-7-enoyl-[acyl-carrier protein] (n-C14:1)  (cytosol)
   Genes: c_000000020401_17 or (c_000000020401_16 and c_000000020401_17)
   MetaNetX MNXR99417

2. B-ketoacyl synthetase (octadecanoate), EC 2.3.1.41
   Acetyl-CoA + 23 H+ + 8 Malonyl CoA + 16 NADPH → 8 CO2 + 9 CoA + 7 H2O + 16 NADP+ + Octadecanoate (n-C18:0)  (cytosol)
   Genes: (c_000000013375_13 and c_000000020401_16) or (c_000000013109_21 and c_000000013375_13 and c_000000020401_16)
   MetaNetX MNXR100911

3. B-ketoacyl synthetase (n-C18:1)
   Acetyl-CoA + 22 H+ + 8 Malonyl CoA + 15 NADPH → 8 CO2 + 9 CoA + 7 H2O + 15 NADP+ + Octadecenoate (n-C18:1)  (cytosol)
   Genes: (c_000000013375_13 and c_000000020401_16) or (c_000000013109_21 and c_000000013375_13 and c_000000020401_16)
   MetaNetX MNXR100915

4. B-ketoacyl synthetase (n-C16:1)
   Acetyl-CoA + 19 H+ + 7 Malonyl CoA + 13 NADPH → 7 CO2 + 8 CoA + 6 H2O + Hexadecenoate (n-C16:1) + 13 NADP+  (cytosol)
   Genes: (c_000000013375_13 and c_000000020401_16) or (c_000000013109_21 and c_000000013375_13 and c_000000020401_16)
   MetaNetX MNXR100923

Genes: c_000000020401_17, c_000000020401_16, c_000000013375_13, c_000000013109_21

Subsystem: Fatty acid synthesis